iUTI89_1310 (pascalaldo/bigg_models_data): Transport, Outer Membrane Porin (part 1 of 2)
Organism: an organism or community that the file does not name
271 reactions and 6 genes.

1. (R)-Propane-1,2-diol transport via diffusion (extracellular to periplasm)
   (R)-Propane-1,2-diol [extracellular space] ⇌ (R)-Propane-1,2-diol [periplasm]
   Genes: UTI89_C0282 or UTI89_C1001 or UTI89_C1618 or UTI89_C2497

2. (S)-Propane-1,2-diol transport via diffusion (extracellular to periplasm)
   (S)-Propane-1,2-diol [extracellular space] ⇌ (S)-Propane-1,2-diol [periplasm]
   Genes: UTI89_C0282 or UTI89_C1001 or UTI89_C1618 or UTI89_C2497

3. 23cAMP transport via diffusion (extracellular to periplasm)
   2',3'-Cyclic AMP [extracellular space] ⇌ 2',3'-Cyclic AMP [periplasm]
   Genes: UTI89_C0282 or UTI89_C1001 or UTI89_C1618 or UTI89_C2497

4. 23cCMP transport via diffusion (extracellular to periplasm)
   2',3'-Cyclic CMP [extracellular space] ⇌ 2',3'-Cyclic CMP [periplasm]
   Genes: UTI89_C0282 or UTI89_C1001 or UTI89_C1618 or UTI89_C2497

5. 23cGMP transport via diffusion (extracellular to periplasm)
   2',3'-Cyclic GMP [extracellular space] ⇌ 2',3'-Cyclic GMP [periplasm]
   Genes: UTI89_C0282 or UTI89_C1001 or UTI89_C1618 or UTI89_C2497

6. 23cUMP transport via diffusion (extracellular to periplasm)
   2',3'-Cyclic UMP [extracellular space] ⇌ 2',3'-Cyclic UMP [periplasm]
   Genes: UTI89_C0282 or UTI89_C1001 or UTI89_C1618 or UTI89_C2497

7. 2,3-diaminopropionate transport via diffusion
   2,3-diaminopropionate [extracellular space] ⇌ 2,3-diaminopropionate [periplasm]
   Genes: UTI89_C0282 or UTI89_C1001 or UTI89_C1618 or UTI89_C2497

8. meso-2,6-Diaminoheptanedioate transport via diffusion (extracellular to periplasm)
   meso-2,6-Diaminoheptanedioate [extracellular space] ⇌ meso-2,6-Diaminoheptanedioate [periplasm]
   Genes: UTI89_C0282 or UTI89_C1001 or UTI89_C1618 or UTI89_C2497

9. dihydroxyphenylacetaldehyde transport via diffusion (extracellular to periplasm)
   3,4-Dihydroxyphenylacetaldehyde [extracellular space] ⇌ 3,4-Dihydroxyphenylacetaldehyde [periplasm]
   Genes: UTI89_C0282 or UTI89_C1001 or UTI89_C1618 or UTI89_C2497

10. 3AMP transport via diffusion (extracellular to periplasm)
   3'-AMP [extracellular space] ⇌ 3'-AMP [periplasm]
   Genes: UTI89_C0282 or UTI89_C1001 or UTI89_C1618 or UTI89_C2497

11. 3CMP transport via diffusion (extracellular to periplasm)
   3'-cmp [extracellular space] ⇌ 3'-cmp [periplasm]
   Genes: UTI89_C0282 or UTI89_C1001 or UTI89_C1618 or UTI89_C2497

12. 3GMP transport via diffusion (extracellular to periplasm)
   3'-GMP [extracellular space] ⇌ 3'-GMP [periplasm]
   Genes: UTI89_C1001 or UTI89_C1618 or UTI89_C2497 or UTI89_C0282

13. 3-hydroxypropionate transport via diffusion (extracellular to periplasm)
   3-Hydroxypropanoate [extracellular space] ⇌ 3-Hydroxypropanoate [periplasm]
   Genes: UTI89_C1618 or UTI89_C1001 or UTI89_C2497 or UTI89_C0282

14. LalaDgluMdap (tripeptide) transport via diffusion (extracellular to periplasm)
   L-alanine-D-glutamate-meso-2,6-diaminoheptanedioate [extracellular space] ⇌ L-alanine-D-glutamate-meso-2,6-diaminoheptanedioate [periplasm]
   Genes: UTI89_C0282 or UTI89_C1001 or UTI89_C1618 or UTI89_C2497

15. 3UMP transport via diffusion (extracellular to periplasm)
   3'-UMP [extracellular space] ⇌ 3'-UMP [periplasm]
   Genes: UTI89_C0282 or UTI89_C1001 or UTI89_C1618 or UTI89_C2497

16. 4-hydroxyphenylacetaldehyde transport via diffusion (extracellular to periplasm)
   4-Hydroxyphenylacetaldehyde [extracellular space] ⇌ 4-Hydroxyphenylacetaldehyde [periplasm]
   Genes: UTI89_C0282 or UTI89_C1001 or UTI89_C1618 or UTI89_C2497

17. LalaDgluMdapDala (pentapeptide) transport via diffusion (extracellular to periplasm)
   L-alanine-D-glutamate-meso-2,6-diaminoheptanedioate-D-alanine [extracellular space] ⇌ L-alanine-D-glutamate-meso-2,6-diaminoheptanedioate-D-alanine [periplasm]
   Genes: UTI89_C0282 or UTI89_C1001 or UTI89_C1618 or UTI89_C2497

18. 5-Dehydro-D-gluconate transport via diffusion (extracellular to periplasm)
   5-Dehydro-D-gluconate [extracellular space] ⇌ 5-Dehydro-D-gluconate [periplasm]
   Genes: UTI89_C0282 or UTI89_C1001 or UTI89_C2497 or UTI89_C1618

19. 5-Methylthio-D-ribose transport via proton diffusion (extracellular to periplasm)
   5-Methylthio-D-ribose [extracellular space] ⇌ 5-Methylthio-D-ribose [periplasm]
   Genes: UTI89_C1618 or UTI89_C1001 or UTI89_C2497 or UTI89_C0282

20. 4-aminobutyrate transport via diffusion (extracellular to periplasm)
   4-Aminobutanoate [extracellular space] ⇌ 4-Aminobutanoate [periplasm]
   Genes: UTI89_C0282 or UTI89_C1001 or UTI89_C1618 or UTI89_C2497

21. acetoacetate transport via diffusion (extracellular to periplasm)
   Acetoacetate [extracellular space] ⇌ Acetoacetate [periplasm]
   Genes: UTI89_C0282 or UTI89_C1001 or UTI89_C1618 or UTI89_C2497

22. acetaldehyde transport via diffusion (extracellular to periplasm)
   Acetaldehyde [extracellular space] ⇌ Acetaldehyde [periplasm]
   Genes: UTI89_C0282 or UTI89_C1001 or UTI89_C1618 or UTI89_C2497

23. N-acetyl-D-galactosamine 1-phosphate transport via diffusion (extracellular to periplasm)
   N-Acetyl-D-galactosamine 1-phosphate [extracellular space] ⇌ N-Acetyl-D-galactosamine 1-phosphate [periplasm]
   Genes: UTI89_C0282 or UTI89_C1001 or UTI89_C1618 or UTI89_C2497

24. N-acetyl-D-galactosamine transport via diffusion (extracellular to periplasm)
   N-Acetyl-D-galactosamine [extracellular space] ⇌ N-Acetyl-D-galactosamine [periplasm]
   Genes: UTI89_C0282 or UTI89_C1001 or UTI89_C1618 or UTI89_C2497

25. N-acetyl-D-glucosamine 1-phosphate transport via diffusion (extracellular to periplasm)
   N-Acetyl-D-glucosamine 1-phosphate [extracellular space] ⇌ N-Acetyl-D-glucosamine 1-phosphate [periplasm]
   Genes: UTI89_C0282 or UTI89_C1001 or UTI89_C1618 or UTI89_C2497

26. N-Acetyl-D-glucosamine transport via diffusion (extracellular to periplasm)
   N-Acetyl-D-glucosamine [extracellular space] ⇌ N-Acetyl-D-glucosamine [periplasm]
   Genes: UTI89_C0282 or UTI89_C1001 or UTI89_C1618 or UTI89_C2497

27. N-acetyl-D-mannosamine transport via diffusion (extracellular to periplasm)
   N-Acetyl-D-mannosamine [extracellular space] ⇌ N-Acetyl-D-mannosamine [periplasm]
   Genes: UTI89_C0282 or UTI89_C1001 or UTI89_C1618 or UTI89_C2497

28. N-acetylmuramate transport via diffusion (extracellular to periplasm)
   N-Acetylmuramate [extracellular space] → N-Acetylmuramate [periplasm]
   Genes: UTI89_C0282 or UTI89_C1001 or UTI89_C1618 or UTI89_C2497

29. O-Acetyl-L-serine transport via diffusion (extracellular to periplasm)
   O-Acetyl-L-serine [extracellular space] ⇌ O-Acetyl-L-serine [periplasm]
   Genes: UTI89_C1618 or UTI89_C2497 or UTI89_C0282 or UTI89_C1001

30. Acetate transport via diffusion (extracellular to periplasm)
   Acetate [extracellular space] ⇌ Acetate [periplasm]
   Genes: UTI89_C0282 or UTI89_C1001 or UTI89_C1618 or UTI89_C2497

31. adenine transport via diffusion (extracellular to periplasm)
   Adenine [extracellular space] ⇌ Adenine [periplasm]
   Genes: UTI89_C0282 or UTI89_C1001 or UTI89_C1618 or UTI89_C2497

32. agmatine transport via diffusion (extracellular to periplasm)
   Agmatine [extracellular space] ⇌ Agmatine [periplasm]
   Genes: UTI89_C0282 or UTI89_C1001 or UTI89_C1618 or UTI89_C2497

33. alpha-ketoglutarate transport via diffusion (extracellular to periplasm)
   2-Oxoglutarate [extracellular space] ⇌ 2-Oxoglutarate [periplasm]
   Genes: UTI89_C0282 or UTI89_C1001 or UTI89_C1618 or UTI89_C2497

34. D-alanyl-D-alanine (DalaDala) transport via diffusion (extracellular to periplasm)
   D-Alanyl-D-alanine [extracellular space] ⇌ D-Alanyl-D-alanine [periplasm]
   Genes: UTI89_C0282 or UTI89_C1001 or UTI89_C1618 or UTI89_C2497

35. L-alanine transport via diffusion (extracellular to periplasm)
   L-Alanine [extracellular space] ⇌ L-Alanine [periplasm]
   Genes: UTI89_C0282 or UTI89_C1001 or UTI89_C1618 or UTI89_C2497

36. allantoin transport via diffusion (extracellular to periplasm)
   Allantoin [extracellular space] ⇌ Allantoin [periplasm]
   Genes: UTI89_C0282 or UTI89_C1001 or UTI89_C1618 or UTI89_C2497

37. Allose transport via diffusion (extracellular to periplasm)
   D-Allose [extracellular space] ⇌ D-Allose [periplasm]
   Genes: UTI89_C0282 or UTI89_C1001 or UTI89_C1618 or UTI89_C2497

38. AMP transport via diffusion (extracellular to periplasm)
   AMP [extracellular space] ⇌ AMP [periplasm]
   Genes: UTI89_C2497 or UTI89_C1001 or UTI89_C1618 or UTI89_C0282

39. GlcNAc-anhMurNAc transport via diffusion (extracellular to periplasm)
   N-Acetyl-D-glucosamine(anhydrous)N-Acetylmuramic acid [extracellular space] ⇌ N-Acetyl-D-glucosamine(anhydrous)N-Acetylmuramic acid [periplasm]
   Genes: UTI89_C0282 or UTI89_C1001 or UTI89_C1618 or UTI89_C2497

40. arbutin transport via diffusion (extracellular to periplasm)
   Arbutin [extracellular space] → Arbutin [periplasm]
   Genes: UTI89_C2497 or UTI89_C1618 or UTI89_C0282 or UTI89_C1001

41. L-arabinose transport via diffusion (extracellular to periplasm)
   L-Arabinose [extracellular space] ⇌ L-Arabinose [periplasm]
   Genes: UTI89_C0282 or UTI89_C1001 or UTI89_C1618 or UTI89_C2497

42. L-arginine transport via diffusion (extracellular to periplasm)
   L-Arginine [extracellular space] ⇌ L-Arginine [periplasm]
   Genes: UTI89_C0282 or UTI89_C1001 or UTI89_C1618 or UTI89_C2497

43. L-ascorbate transport via diffusion (extracellular to periplasm)
   L-Ascorbate [extracellular space] ⇌ L-Ascorbate [periplasm]
   Genes: UTI89_C0282 or UTI89_C1001 or UTI89_C1618 or UTI89_C2497

44. L-asparagine transport via diffusion (extracellular to periplasm)
   L-Asparagine [extracellular space] ⇌ L-Asparagine [periplasm]
   Genes: UTI89_C0282 or UTI89_C1001 or UTI89_C1618 or UTI89_C2497

45. arsenite transport via diffusion (extracellular to periplasm)
   arsenite [extracellular space] ⇌ arsenite [periplasm]
   Genes: UTI89_C0282 or UTI89_C1001 or UTI89_C1618 or UTI89_C2497

46. L-aspartate transport via diffusion (extracellular to periplasm)
   L-Aspartate [extracellular space] ⇌ L-Aspartate [periplasm]
   Genes: UTI89_C0282 or UTI89_C1001 or UTI89_C1618 or UTI89_C2497

47. beta-alanine transport via diffusion (extracellular to periplasm)
   beta-Alanine [extracellular space] ⇌ beta-Alanine [periplasm]
   Genes: UTI89_C0282 or UTI89_C1001 or UTI89_C1618 or UTI89_C2497

48. Biotin transport via diffusion (extracellular to periplasm)
   Biotin [extracellular space] ⇌ Biotin [periplasm]
   Genes: UTI89_C2497 or UTI89_C1618 or UTI89_C0282 or UTI89_C1001

49. butanesulfonate transport via diffusion (extracellular to periplasm)
   butanesulfonate [extracellular space] ⇌ butanesulfonate [periplasm]
   Genes: UTI89_C0282 or UTI89_C1001 or UTI89_C1618 or UTI89_C2497

50. Butyrate transport via diffusion (extracellular to periplasm)
   Butyrate (n-C4:0) [extracellular space] ⇌ Butyrate (n-C4:0) [periplasm]
   Genes: UTI89_C0282 or UTI89_C1001 or UTI89_C1618 or UTI89_C2497

51. calcium (Ca+2) transport via diffusion (extracellular to periplasm), EC 3.6.3.8
   Calcium [extracellular space] ⇌ Calcium [periplasm]
   Genes: UTI89_C0282 or UTI89_C1001 or UTI89_C1618 or UTI89_C2497

52. cadmium (Cd+2) transport via diffusion (extracellular to periplasm)
   Cadmium [extracellular space] ⇌ Cadmium [periplasm]
   Genes: UTI89_C0282 or UTI89_C1001 or UTI89_C1618 or UTI89_C2497

53. L-Cysteinylglycine transport via diffusion (extracellular to periplasm)
   Cys-Gly [extracellular space] ⇌ Cys-Gly [periplasm]
   Genes: UTI89_C0282 or UTI89_C1001 or UTI89_C1618 or UTI89_C2497

54. choline transport via diffusion (extracellular to periplasm)
   Choline [extracellular space] ⇌ Choline [periplasm]
   Genes: UTI89_C0282 or UTI89_C1001 or UTI89_C1618 or UTI89_C2497

55. chitobiose transport via diffusion (extracellular to periplasm)
   N,N'-diacetylchitobiose [extracellular space] ⇌ N,N'-diacetylchitobiose [periplasm]
   Genes: UTI89_C2497 or UTI89_C1001 or UTI89_C1618 or UTI89_C0282

56. citrate transport via diffusion (extracellular to periplasm)
   Citrate [extracellular space] ⇌ Citrate [periplasm]
   Genes: UTI89_C0282 or UTI89_C1001 or UTI89_C1618 or UTI89_C2497

57. chloride (Cl-1) transport via diffusion (extracellular to periplasm)
   Chloride [extracellular space] ⇌ Chloride [periplasm]
   Genes: UTI89_C0282 or UTI89_C1001 or UTI89_C1618 or UTI89_C2497

58. CMP transport via diffusion (extracellular to periplasm)
   CMP [extracellular space] ⇌ CMP [periplasm]
   Genes: UTI89_C0282 or UTI89_C1001 or UTI89_C1618 or UTI89_C2497

59. Chloramphenicol transport via diffusion (extracellular to periplasm)
   Chloramphenicol [extracellular space] ⇌ Chloramphenicol [periplasm]
   Genes: UTI89_C1618 or UTI89_C2497 or UTI89_C1001 or UTI89_C0282

60. CO2 transport via diffusion (extracellular to periplasm)
   CO2 [extracellular space] ⇌ CO2 [periplasm]
   Genes: UTI89_C0282 or UTI89_C1001 or UTI89_C1618 or UTI89_C2497

61. cobalt (Co+2) transport via diffusion (extracellular to periplasm)
   Co2+ [extracellular space] ⇌ Co2+ [periplasm]
   Genes: UTI89_C0282 or UTI89_C1001 or UTI89_C1618 or UTI89_C2497

62. D-carnitine transport via diffusion (extracellular to periplasm)
   D-Carnitine [extracellular space] ⇌ D-Carnitine [periplasm]
   Genes: UTI89_C1618 or UTI89_C2497 or UTI89_C1001 or UTI89_C0282

63. L-carnitine transport via diffusion (extracellular to periplasm)
   L-Carnitine [extracellular space] ⇌ L-Carnitine [periplasm]
   Genes: UTI89_C0282 or UTI89_C1001 or UTI89_C1618 or UTI89_C2497

64. cytosine transport via diffusion (extracellular to periplasm)
   Cytosine [extracellular space] ⇌ Cytosine [periplasm]
   Genes: UTI89_C0282 or UTI89_C1001 or UTI89_C1618 or UTI89_C2497

65. copper (Cu+2) transport via diffusion (extracellular to periplasm)
   Cu2+ [extracellular space] ⇌ Cu2+ [periplasm]
   Genes: UTI89_C2497 or UTI89_C0282 or UTI89_C1001 or UTI89_C1618

66. copper (Cu+1) transport via diffusion (extracellular to periplasm)
   Cu+ [extracellular space] ⇌ Cu+ [periplasm]
   Genes: UTI89_C0282 or UTI89_C1001 or UTI89_C1618 or UTI89_C2497

67. Cyanide transport via diffusion (extracellular to periplasm)
   Hydrogen cyanide [extracellular space] ⇌ Hydrogen cyanide [periplasm]
   Genes: UTI89_C0282 or UTI89_C1001 or UTI89_C1618 or UTI89_C2497

68. Cyanate transport via diffusion (extracellular to periplasm)
   Cyanate [extracellular space] ⇌ Cyanate [periplasm]
   Genes: UTI89_C0282 or UTI89_C1001 or UTI89_C1618 or UTI89_C2497

69. D-cysteine transport via diffusion (extracellular to periplasm)
   D-Cysteine [extracellular space] ⇌ D-Cysteine [periplasm]
   Genes: UTI89_C0282 or UTI89_C1001 or UTI89_C1618 or UTI89_C2497

70. L-cysteine transport via diffusion (extracellular to periplasm)
   L-Cysteine [extracellular space] ⇌ L-Cysteine [periplasm]
   Genes: UTI89_C0282 or UTI89_C1001 or UTI89_C1618 or UTI89_C2497

71. cytidine transport via diffusion (extracellular to periplasm)
   Cytidine [extracellular space] ⇌ Cytidine [periplasm]
   Genes: UTI89_C0282 or UTI89_C1001 or UTI89_C1618 or UTI89_C2497

72. D-lactate transport via diffusion (extracellular to periplasm)
   D-Lactate [extracellular space] ⇌ D-Lactate [periplasm]
   Genes: UTI89_C0282 or UTI89_C1001 or UTI89_C1618 or UTI89_C2497

73. D-Alanine transport via diffusion (extracellular to periplasm)
   D-Alanine [extracellular space] ⇌ D-Alanine [periplasm]
   Genes: UTI89_C0282 or UTI89_C1001 or UTI89_C1618 or UTI89_C2497

74. dAMP transport via diffusion (extracellular to periplasm)
   dAMP [extracellular space] ⇌ dAMP [periplasm]
   Genes: UTI89_C0282 or UTI89_C1001 or UTI89_C1618 or UTI89_C2497

75. 1,5-Diaminopentane transport via diffusion (extracellular to periplasm)
   1,5-Diaminopentane [extracellular space] ⇌ 1,5-Diaminopentane [periplasm]
   Genes: UTI89_C0282 or UTI89_C1001 or UTI89_C1618 or UTI89_C2497

76. Decanoate transport via diffusion (extracellular to periplasm)
   Decanoate (n-C10:0) [extracellular space] ⇌ Decanoate (n-C10:0) [periplasm]
   Genes: UTI89_C0282 or UTI89_C1001 or UTI89_C1618 or UTI89_C2497

77. dCMP transport via diffusion (extracellular to periplasm)
   dCMP [extracellular space] ⇌ dCMP [periplasm]
   Genes: UTI89_C0282 or UTI89_C1001 or UTI89_C1618 or UTI89_C2497

78. 2-dehydro-3-deoxy-D-gluconate transport via diffusion (extracellular to periplasm)
   2-Dehydro-3-deoxy-D-gluconate [extracellular space] ⇌ 2-Dehydro-3-deoxy-D-gluconate [periplasm]
   Genes: UTI89_C1001 or UTI89_C1618 or UTI89_C2497 or UTI89_C0282

79. dGMP transport via diffusion (extracellular to periplasm)
   dGMP [extracellular space] ⇌ dGMP [periplasm]
   Genes: UTI89_C0282 or UTI89_C1001 or UTI89_C1618 or UTI89_C2497

80. deoxyguanosine transport via diffusion (extracellular to periplasm)
   Deoxyguanosine [extracellular space] ⇌ Deoxyguanosine [periplasm]
   Genes: UTI89_C0282 or UTI89_C1001 or UTI89_C1618 or UTI89_C2497

81. Dihydroxyacetone transport via diffusion (extracellular to periplasm)
   Dihydroxyacetone [extracellular space] ⇌ Dihydroxyacetone [periplasm]
   Genes: UTI89_C0282 or UTI89_C1001 or UTI89_C1618 or UTI89_C2497

82. dIMP transport via diffusion (extracellular to periplasm)
   dIMP [extracellular space] ⇌ dIMP [periplasm]
   Genes: UTI89_C0282 or UTI89_C1001 or UTI89_C1618 or UTI89_C2497

83. deoxyinosine transport via diffusion (extracellular to periplasm)
   Deoxyinosine [extracellular space] ⇌ Deoxyinosine [periplasm]
   Genes: UTI89_C0282 or UTI89_C1001 or UTI89_C1618 or UTI89_C2497

84. Dimethyl sulfoxide transport via diffusion (extracellular to periplasm)
   Dimethyl sulfoxide [extracellular space] ⇌ Dimethyl sulfoxide [periplasm]
   Genes: UTI89_C0282 or UTI89_C1001 or UTI89_C1618 or UTI89_C2497

85. Dimethyl sulfide transport via diffusion (extracellular to periplasm)
   Dimethyl sulfide [extracellular space] ⇌ Dimethyl sulfide [periplasm]
   Genes: UTI89_C0282 or UTI89_C1001 or UTI89_C1618 or UTI89_C2497

86. dopamine transport via diffusion (extracellular to periplasm)
   Dopamine [extracellular space] ⇌ Dopamine [periplasm]
   Genes: UTI89_C0282 or UTI89_C1001 or UTI89_C1618 or UTI89_C2497

87. Doxorubicin transport via diffusion (extracellular to periplasm)
   doxorubicin [extracellular space] ⇌ doxorubicin [periplasm]
   Genes: UTI89_C1618 or UTI89_C2497 or UTI89_C1001 or UTI89_C0282

88. D-serine transport via diffusion (extracellular to periplasm)
   D-Serine [extracellular space] ⇌ D-Serine [periplasm]
   Genes: UTI89_C0282 or UTI89_C1001 or UTI89_C1618 or UTI89_C2497

89. dTMP transport via diffusion (extracellular to periplasm)
   dTMP [extracellular space] ⇌ dTMP [periplasm]
   Genes: UTI89_C0282 or UTI89_C1001 or UTI89_C1618 or UTI89_C2497

90. dUMP transport via diffusion (extracellular to periplasm)
   dUMP [extracellular space] ⇌ dUMP [periplasm]
   Genes: UTI89_C0282 or UTI89_C1001 or UTI89_C1618 or UTI89_C2497

91. ethanolamine transport via diffusion (extracellular)
   Ethanolamine [extracellular space] ⇌ Ethanolamine [periplasm]
   Genes: UTI89_C0282 or UTI89_C1001 or UTI89_C1618 or UTI89_C2497

92. ethanesulfonate transport via diffusion (extracellular to periplasm)
   ethanesulfonate [extracellular space] ⇌ ethanesulfonate [periplasm]
   Genes: UTI89_C0282 or UTI89_C1001 or UTI89_C1618 or UTI89_C2497

93. ethanol transport via diffusion (extracellular to periplasm)
   Ethanol [extracellular space] ⇌ Ethanol [periplasm]
   Genes: UTI89_C0282 or UTI89_C1001 or UTI89_C1618 or UTI89_C2497

94. fructose 6-phosphate transport via diffusion (extracellular to periplasm)
   D-Fructose 6-phosphate [extracellular space] ⇌ D-Fructose 6-phosphate [periplasm]
   Genes: UTI89_C0282 or UTI89_C1001 or UTI89_C1618 or UTI89_C2497

95. formaldehyde transport via diffusion (extracellular to periplasm)
   Formaldehyde [extracellular space] ⇌ Formaldehyde [periplasm]
   Genes: UTI89_C0282 or UTI89_C1001 or UTI89_C1618 or UTI89_C2497

96. iron (II) transport via diffusion (extracellular to periplasm)
   Fe2+ [extracellular space] ⇌ Fe2+ [periplasm]
   Genes: UTI89_C0282 or UTI89_C1001 or UTI89_C1618 or UTI89_C2497

97. iron (III) transport via diffusion (extracellular to periplasm)
   Fe3+ [extracellular space] ⇌ Fe3+ [periplasm]
   Genes: UTI89_C0282 or UTI89_C1001 or UTI89_C1618 or UTI89_C2497

98. formate transport via diffusion (extracellular to periplasm)
   Formate [extracellular space] ⇌ Formate [periplasm]
   Genes: UTI89_C0282 or UTI89_C1001 or UTI89_C1618 or UTI89_C2497

99. fructoselysine transporter via diffusion (extracellular)
   fructoselysine [extracellular space] ⇌ fructoselysine [periplasm]
   Genes: UTI89_C0282 or UTI89_C1001 or UTI89_C1618 or UTI89_C2497

100. D-fructuronate transport via diffusion (extracellular)
   D-Fructuronate [extracellular space] ⇌ D-Fructuronate [periplasm]
   Genes: UTI89_C0282 or UTI89_C1001 or UTI89_C1618 or UTI89_C2497

101. D-fructose transport via diffusion (extracellular to periplasm)
   D-Fructose [extracellular space] ⇌ D-Fructose [periplasm]
   Genes: UTI89_C0282 or UTI89_C1001 or UTI89_C1618 or UTI89_C2497

102. L-fucose transport via diffusion (extracellular to periplasm)
   L-Fucose [extracellular space] ⇌ L-Fucose [periplasm]
   Genes: UTI89_C0282 or UTI89_C1001 or UTI89_C1618 or UTI89_C2497

103. Fumarate transport via diffusion (extracellular to periplasm)
   Fumarate [extracellular space] ⇌ Fumarate [periplasm]
   Genes: UTI89_C0282 or UTI89_C1001 or UTI89_C1618 or UTI89_C2497

104. Fusidic acid transport via diffusion (extracellular to periplasm)
   fusidic acid [extracellular space] ⇌ fusidic acid [periplasm]
   Genes: UTI89_C1618 or UTI89_C2497 or UTI89_C1001 or UTI89_C0282

105. D-glucose 1-phosphate transport via diffusion
   D-Glucose 1-phosphate [extracellular space] ⇌ D-Glucose 1-phosphate [periplasm]
   Genes: UTI89_C0282 or UTI89_C1001 or UTI89_C1618 or UTI89_C2497

106. glycero-3-phosphocholine transport via diffusion (extracellular to periplasm)
   sn-Glycero-3-phosphocholine [extracellular space] ⇌ sn-Glycero-3-phosphocholine [periplasm]
   Genes: UTI89_C0282 or UTI89_C1001 or UTI89_C1618 or UTI89_C2497

107. glycero-3-phosphoethanolamine transport via diffusion (extracellular to periplasm)
   sn-Glycero-3-phosphoethanolamine [extracellular space] ⇌ sn-Glycero-3-phosphoethanolamine [periplasm]
   Genes: UTI89_C1001 or UTI89_C1618 or UTI89_C2497 or UTI89_C0282

108. glycerophoglycerol transport via diffusion (extracellular to periplasm)
   Glycerophosphoglycerol [extracellular space] ⇌ Glycerophosphoglycerol [periplasm]
   Genes: UTI89_C0282 or UTI89_C1001 or UTI89_C1618 or UTI89_C2497

109. glycero-3-phospho-1-inositol transport via diffusion (extracellular to periplasm)
   sn-Glycero-3-phospho-1-inositol [extracellular space] ⇌ sn-Glycero-3-phospho-1-inositol [periplasm]
   Genes: UTI89_C0282 or UTI89_C1001 or UTI89_C1618 or UTI89_C2497

110. glycerophosphserine transport via diffusion (extracellular to periplasm)
   Glycerophosphoserine [extracellular space] ⇌ Glycerophosphoserine [periplasm]
   Genes: UTI89_C0282 or UTI89_C1001 or UTI89_C1618 or UTI89_C2497

111. glucose 6-phosphate transport via diffusion (extracellular to periplasm)
   D-Glucose 6-phosphate [extracellular space] ⇌ D-Glucose 6-phosphate [periplasm]
   Genes: UTI89_C0282 or UTI89_C1001 or UTI89_C1618 or UTI89_C2497

112. D-galactose 1-phosphate transport via diffusion (extracellular to periplasm)
   alpha-D-Galactose 1-phosphate [extracellular space] ⇌ alpha-D-Galactose 1-phosphate [periplasm]
   Genes: UTI89_C0282 or UTI89_C1001 or UTI89_C1618 or UTI89_C2497

113. beta D-galactose transport via diffusion (extracellular to periplasm)
   beta D-Galactose [extracellular space] ⇌ beta D-Galactose [periplasm]
   Genes: UTI89_C0282 or UTI89_C1001 or UTI89_C1618 or UTI89_C2497

114. L-galactonate transport via diffusion (extracellular to periplasm)
   L-Galactonate [extracellular space] ⇌ L-Galactonate [periplasm]
   Genes: UTI89_C2497 or UTI89_C1618 or UTI89_C1001 or UTI89_C0282

115. D-galactonate transport via diffusion (extracellular to periplasm)
   D-Galactonate [extracellular space] ⇌ D-Galactonate [periplasm]
   Genes: UTI89_C0282 or UTI89_C1001 or UTI89_C1618 or UTI89_C2497

116. D-galactarte transport via diffusion (extracellular to periplasm)
   D-Galactarate [extracellular space] ⇌ D-Galactarate [periplasm]
   Genes: UTI89_C0282 or UTI89_C1001 or UTI89_C1618 or UTI89_C2497

117. Galactitol transport via diffusion (extracellular to periplasm)
   Galactitol [extracellular space] ⇌ Galactitol [periplasm]
   Genes: UTI89_C0282 or UTI89_C1001 or UTI89_C1618 or UTI89_C2497

118. D-galacturonate transport via diffusion (extracellular to periplasm)
   D-Galacturonate [extracellular space] ⇌ D-Galacturonate [periplasm]
   Genes: UTI89_C0282 or UTI89_C1001 or UTI89_C1618 or UTI89_C2497

119. D-galactose transport via diffusion (extracellular to periplasm)
   D-Galactose [extracellular space] ⇌ D-Galactose [periplasm]
   Genes: UTI89_C0282 or UTI89_C1001 or UTI89_C1618 or UTI89_C2497

120. D-glucosamine 6-phosphate transport via diffusion (extracellular to periplasm)
   D-Glucosamine 6-phosphate [extracellular space] ⇌ D-Glucosamine 6-phosphate [periplasm]
   Genes: UTI89_C0282 or UTI89_C1001 or UTI89_C1618 or UTI89_C2497

121. D-glucosamine transport via diffusion (extracellular to periplasm)
   D-Glucosamine [extracellular space] ⇌ D-Glucosamine [periplasm]
   Genes: UTI89_C0282 or UTI89_C1001 or UTI89_C1618 or UTI89_C2497

122. gamma-butyrobetaine transport via diffusion (extracellular to periplasm)
   gamma-butyrobetaine [extracellular space] ⇌ gamma-butyrobetaine [periplasm]
   Genes: UTI89_C0282 or UTI89_C1001 or UTI89_C1618 or UTI89_C2497

123. GDP transport via diffusion (extracellular to periplasm)
   GDP [extracellular space] ⇌ GDP [periplasm]
   Genes: UTI89_C1618 or UTI89_C2497 or UTI89_C1001 or UTI89_C0282

124. D-gluconate transport via diffusion (extracellular to periplasm)
   D-Gluconate [extracellular space] ⇌ D-Gluconate [periplasm]
   Genes: UTI89_C0282 or UTI89_C1001 or UTI89_C1618 or UTI89_C2497

125. D-glucarate transport via diffusion (extracellular to periplasm)
   D-Glucarate [extracellular space] ⇌ D-Glucarate [periplasm]
   Genes: UTI89_C0282 or UTI89_C1001 or UTI89_C1618 or UTI89_C2497

126. D-glucuronate 1-phosphate transport via diffusion (extracellular to periplasm)
   D-Glucuronate 1-phosphate [extracellular space] ⇌ D-Glucuronate 1-phosphate [periplasm]
   Genes: UTI89_C0282 or UTI89_C1001 or UTI89_C1618 or UTI89_C2497

127. D-glucuronat transport via diffusion (extracellular to periplasm)
   D-Glucuronate [extracellular space] ⇌ D-Glucuronate [periplasm]
   Genes: UTI89_C0282 or UTI89_C1001 or UTI89_C1618 or UTI89_C2497

128. glucose transport via diffusion (extracellular to periplasm)
   D-Glucose [extracellular space] ⇌ D-Glucose [periplasm]
   Genes: UTI89_C0282 or UTI89_C1001 or UTI89_C1618 or UTI89_C2497

129. L-glutamine transport via diffusion (extracellular to periplasm)
   L-Glutamine [extracellular space] ⇌ L-Glutamine [periplasm]
   Genes: UTI89_C0282 or UTI89_C1001 or UTI89_C1618 or UTI89_C2497

130. L-glutamate transport via diffusion (extracellular to periplasm)
   L-Glutamate [extracellular space] ⇌ L-Glutamate [periplasm]
   Genes: UTI89_C0282 or UTI89_C1001 or UTI89_C1618 or UTI89_C2497

131. Glyceraldehyde transport via diffusion (extracellular to periplasm)
   D-Glyceraldehyde [extracellular space] ⇌ D-Glyceraldehyde [periplasm]
   Genes: UTI89_C0282 or UTI89_C1001 or UTI89_C1618 or UTI89_C2497

132. Glycine betaine transport via diffusion (extracellular to periplasm)
   Glycine betaine [extracellular space] ⇌ Glycine betaine [periplasm]
   Genes: UTI89_C0282 or UTI89_C1001 or UTI89_C1618 or UTI89_C2497

133. Glycerol-2-phosphate transport via diffusion (extracellular to periplasm)
   Glycerol 2-phosphate [extracellular space] ⇌ Glycerol 2-phosphate [periplasm]
   Genes: UTI89_C2497 or UTI89_C0282 or UTI89_C1001 or UTI89_C1618